Biosynthesis of cofactors - Nonomuraea fuscirosea (part 2 of 2)
KEGG pathway nfs01240
Organism: Nonomuraea fuscirosea (Prokaryotes > Bacteria > Actinomycetota > Nonomuraea)
Genes are placed on KEGG's reference pathway by orthology. The organism may not use every step.

[Thiamine biosynthesis, prokaryotes, AIR (+ DXP/glycine) => TMP/TPP (module M00895, partly present)]
Step 6: New starting compound: Aminoimidazole ribotide => 4-Amino-2-methyl-5-(phosphooxymethyl)pyrimidine. Aminoimidazole ribotide + S-Adenosyl-L-methionine <=> 4-Amino-2-methyl-5-(phosphooxymethyl)pyrimidine + 5'-Deoxyadenosine + L-Methionine + Formate + CO (R03472, EC 4.1.99.17). Catalysed by phosphomethylpyrimidine synthase: thiC (OIE67_38700).
Step 7: 4-Amino-2-methyl-5-(phosphooxymethyl)pyrimidine => 4-Amino-5-hydroxymethyl-2-methylpyrimidine diphosphate. ATP + 4-Amino-2-methyl-5-(phosphooxymethyl)pyrimidine <=> ADP + 4-Amino-5-hydroxymethyl-2-methylpyrimidine diphosphate (R04509, EC 2.7.4.7). Catalysed by hydroxymethylpyrimidine/phosphomethylpyrimidine kinase: thiD (OIE67_01365).
Step 8: 4-Amino-5-hydroxymethyl-2-methylpyrimidine diphosphate + 2-(2-Carboxy-4-methylthiazol-5-yl)ethyl phosphate => Thiamin monophosphate. 4-Amino-5-hydroxymethyl-2-methylpyrimidine diphosphate + 2-(2-Carboxy-4-methylthiazol-5-yl)ethyl phosphate <=> Thiamin monophosphate + Diphosphate + CO2 (R10712, EC 2.5.1.3). Catalysed by thiamine-phosphate pyrophosphorylase: thiE (OIE67_28585).
Step 9: Thiamin monophosphate => Thiamin diphosphate. ATP + Thiamin monophosphate <=> ADP + Thiamin diphosphate (R00617, EC 2.7.4.16). Catalysed by thiamine-monophosphate kinase: OIE67_01355.

[NAD biosynthesis, aspartate => quinolinate => NAD (module M00115, partly present)]
Step 1: L-Aspartate => Iminoaspartate. L-Aspartate + Oxygen <=> Iminoaspartate + Hydrogen peroxide (R00481, EC 1.4.3.16). Catalysed by L-aspartate oxidase: OIE67_46050.
Step 2: Iminoaspartate => Quinolinate. Quinolinate + 2 H2O + Orthophosphate <=> Iminoaspartate + Glycerone phosphate (R04292, EC 2.5.1.72). Catalysed by quinolinate synthase: nadA (OIE67_29050).
Step 3: Quinolinate => Nicotinate D-ribonucleotide. Reaction R03348. No gene is listed for this step.
Step 4: Nicotinate D-ribonucleotide => Deamino-NAD+. ATP + Nicotinate D-ribonucleotide <=> Diphosphate + Deamino-NAD+ (R03005, EC 2.7.7.18). Catalysed by nicotinate-nucleotide adenylyltransferase: nadD (OIE67_05710).
Step 5: Deamino-NAD+ => NAD+. ATP + Deamino-NAD+ + L-Glutamine + H2O <=> AMP + Diphosphate + NAD+ + L-Glutamate (R00257, EC 6.3.5.1). Catalysed by NAD+ synthase (glutamine-hydrolysing): OIE67_29365.

[Pantothenate biosynthesis, valine/L-aspartate => pantothenate (module M00119, partly present)]
Step 1: L-Valine <=> 3-Methyl-2-oxobutanoic acid. L-Valine + 2-Oxoglutarate <=> 3-Methyl-2-oxobutanoic acid + L-Glutamate (R01214, EC 2.6.1.42). Catalysed by branched-chain amino acid aminotransferase: OIE67_01165, OIE67_11230.
Step 2: 3-Methyl-2-oxobutanoic acid => 2-Dehydropantoate. 5,10-Methylenetetrahydrofolate + 3-Methyl-2-oxobutanoic acid + H2O <=> Tetrahydrofolate + 2-Dehydropantoate (R01226, EC 2.1.2.11). Catalysed by 3-methyl-2-oxobutanoate hydroxymethyltransferase: panB (OIE67_29440).
Step 3: 2-Dehydropantoate => (R)-Pantoate. (R)-Pantoate + NADP+ <=> 2-Dehydropantoate + NADPH + H+ (R02472, EC 1.1.1.169). Catalysed by 2-dehydropantoate 2-reductase: OIE67_34505, OIE67_49130, OIE67_52775.
Step 4: New starting compound: L-Aspartate => beta-Alanine. Reaction R00489. No gene is listed for this step.
Step 5: (R)-Pantoate + beta-Alanine => Pantothenate. ATP + (R)-Pantoate + beta-Alanine <=> AMP + Diphosphate + Pantothenate (R02473, EC 6.3.2.1). Catalysed by pantoate--beta-alanine ligase: panC (OIE67_46055).

[Molybdenum cofactor biosynthesis, GTP => molybdenum cofactor (module M00880, partly present)]
Step 1: GTP => (8S)-3',8-Cyclo-7,8-dihydroguanosine 5'-triphosphate. GTP + S-Adenosyl-L-methionine + Reduced acceptor <=> (8S)-3',8-Cyclo-7,8-dihydroguanosine 5'-triphosphate + 5'-Deoxyadenosine + L-Methionine + Acceptor (R09394, EC 4.1.99.22). Catalysed by GTP 3',8-cyclase: moaA (OIE67_13010).
Step 2: (8S)-3',8-Cyclo-7,8-dihydroguanosine 5'-triphosphate => Precursor Z. (8S)-3',8-Cyclo-7,8-dihydroguanosine 5'-triphosphate + H2O <=> Precursor Z + Diphosphate (R11372, EC 4.6.1.17). Catalysed by cyclic pyranopterin monophosphate synthase: moaC (OIE67_53445).
Step 3: Precursor Z => Molybdopterin. Precursor Z + 2 Thiocarboxy-[sulfur-carrier protein] <=> Molybdopterin + 2 Sulfur-carrier protein (R09395, EC 2.8.1.12). Catalysed by molybdopterin synthase catalytic subunit: OIE67_55300.
Step 4: Molybdopterin => Adenylated molybdopterin. Reaction R09726. No gene is listed for this step.
Step 5: Adenylated molybdopterin => Molybdoenzyme molybdenum cofactor. Adenylated molybdopterin + Molybdate <=> Molybdoenzyme molybdenum cofactor + AMP + H2O (R09735, EC 2.10.1.1). Catalysed by molybdopterin molybdotransferase: OIE67_14940, OIE67_14945, OIE67_34500, OIE67_53440.

[C1-unit interconversion, prokaryotes (module M00140, partly present)]
Step 1: Tetrahydrofolate => 5,10-Methylenetetrahydrofolate. 5,10-Methylenetetrahydrofolate + Glycine + H2O <=> Tetrahydrofolate + L-Serine (R00945, EC 2.1.2.1). Catalysed by glycine hydroxymethyltransferase: OIE67_08050, OIE67_37890.
Step 2: 5,10-Methylenetetrahydrofolate <=> 5,10-Methenyltetrahydrofolate. 5,10-Methylenetetrahydrofolate + NADP+ <=> 5,10-Methenyltetrahydrofolate + NADPH (R01220, EC 1.5.1.5). Catalysed by methylenetetrahydrofolate dehydrogenase (NADP+) / methenyltetrahydrofolate cyclohydrolase: OIE67_11080, OIE67_41530.
Step 3: 5,10-Methenyltetrahydrofolate <=> 10-Formyltetrahydrofolate. 5,10-Methenyltetrahydrofolate + H2O <=> 10-Formyltetrahydrofolate + H+ (R01655, EC 3.5.4.9). Catalysed by methylenetetrahydrofolate dehydrogenase (NADP+) / methenyltetrahydrofolate cyclohydrolase: OIE67_11080, OIE67_41530; methenyltetrahydrofolate cyclohydrolase: OIE67_11085.
Step 4: 10-Formyltetrahydrofolate => Tetrahydrofolate. Reaction R00943. No gene is listed for this step.

[Biotin biosynthesis, BioU pathway, pimeloyl-ACP/CoA => biotin (module M00950, partly present)]
Step 1: Pimeloyl-[acyl-carrier protein] => 8-Amino-7-oxononanoate. Pimeloyl-[acyl-carrier protein] + L-Alanine <=> 8-Amino-7-oxononanoate + Acyl-carrier protein + CO2 (R10124, EC 2.3.1.47). Catalysed by 8-amino-7-oxononanoate synthase: OIE67_18340.
Step 2: New starting compound: Pimeloyl-CoA => 8-Amino-7-oxononanoate. Pimeloyl-CoA + L-Alanine <=> 8-Amino-7-oxononanoate + CoA + CO2 (R03210, EC 2.3.1.47). Catalysed by 8-amino-7-oxononanoate synthase: OIE67_18340.
Step 3: 8-Amino-7-oxononanoate => 8-Amino-7-(carboxyamino)nonanoate. Reaction R12935. No gene is listed for this step.
Step 4: 8-Amino-7-(carboxyamino)nonanoate => Dethiobiotin. 8-Amino-7-(carboxyamino)nonanoate + ATP <=> Dethiobiotin + ADP + Orthophosphate (R12934, EC 6.3.3.3). Catalysed by dethiobiotin synthetase: OIE67_00180.
Step 5: Dethiobiotin => Biotin. Reaction R01078. No gene is listed for this step.

[Further reactions]
- Sirohydrochlorin => Cobalt-sirohydrochlorin. Sirohydrochlorin + Cobalt ion <=> Cobalt-sirohydrochlorin + 2 H+ (R05807, EC 4.99.1.3). Catalysed by sirohydrochlorin cobaltochelatase: OIE67_05075.
- Cobalt-dihydro-precorrin 6 => Cobalt-precorrin 7. Cobalt-dihydro-precorrin 6 + S-Adenosyl-L-methionine <=> Cobalt-precorrin 7 + S-Adenosyl-L-homocysteine + CO2 (R07774, EC 2.1.1.196). Catalysed by precorrin-6B C5,15-methyltransferase / cobalt-precorrin-6B C5,C15-methyltransferase: OIE67_05070.
- Cobalt-precorrin 7 => Cobalt-precorrin 8. Cobalt-precorrin 7 + S-Adenosyl-L-methionine <=> Cobalt-precorrin 8 + S-Adenosyl-L-homocysteine (R07775, EC 2.1.1.289). Catalysed by precorrin-6B C5,15-methyltransferase / cobalt-precorrin-6B C5,C15-methyltransferase: OIE67_05070.
- Precorrin 6Y => Precorrin 8X. 2 S-Adenosyl-L-methionine + Precorrin 6Y <=> 2 S-Adenosyl-L-homocysteine + Precorrin 8X + CO2 (R05149, EC 2.1.1.132). Catalysed by precorrin-6B C5,15-methyltransferase / cobalt-precorrin-6B C5,C15-methyltransferase: OIE67_05070.
- Malonyl-[acp] methyl ester => 3-Ketoglutaryl-[acp] methyl ester. Malonyl-[acp] methyl ester + Malonyl-[acyl-carrier protein] <=> 3-Ketoglutaryl-[acp] methyl ester + CO2 + Acyl-carrier protein (R10115, EC 2.3.1.179). Catalysed by 3-oxoacyl-[acyl-carrier-protein] synthase II: fabF (OIE67_06705), OIE67_18350, OIE67_47840.
- 3-Ketoglutaryl-[acp] methyl ester => 3-Hydroxyglutaryl-[acp] methyl ester. 3-Ketoglutaryl-[acp] methyl ester + NADPH + H+ <=> 3-Hydroxyglutaryl-[acp] methyl ester + NADP+ (R10116, EC 1.1.1.100). Catalysed by 3-oxoacyl-[acyl-carrier protein] reductase: OIE67_05405, OIE67_06210, OIE67_10075, OIE67_11195, OIE67_11460, fabG (OIE67_13045), OIE67_17810, OIE67_22280, OIE67_23115, OIE67_31705, OIE67_36195, OIE67_39110, OIE67_41775, OIE67_53075, OIE67_53660.
- Glutaryl-[acp] methyl ester => 3-Ketopimeloyl-[acp] methyl ester. Glutaryl-[acp] methyl ester + Malonyl-[acyl-carrier protein] <=> 3-Ketopimeloyl-[acp] methyl ester + CO2 + Acyl-carrier protein (R10119, EC 2.3.1.179). Catalysed by 3-oxoacyl-[acyl-carrier-protein] synthase II: fabF, OIE67_18350, OIE67_47840.
- 3-Ketopimeloyl-[acp] methyl ester => 3-Hydroxypimeloyl-[acp] methyl ester. 3-Ketopimeloyl-[acp] methyl ester + NADPH + H+ <=> 3-Hydroxypimeloyl-[acp] methyl ester + NADP+ (R10120, EC 1.1.1.100). Catalysed by 3-oxoacyl-[acyl-carrier protein] reductase: OIE67_05405, OIE67_06210, OIE67_10075, OIE67_11195, OIE67_11460, fabG, OIE67_17810, OIE67_22280, OIE67_23115, OIE67_31705, OIE67_36195, OIE67_39110, OIE67_41775, OIE67_53075, OIE67_53660.
- 2-Methoxy-6-all-trans-polyprenyl-1,4-benzoquinol => 5-Methoxy-2-methyl-3-(all-trans-polyprenyl)benzene-1,4-diol. S-Adenosyl-L-methionine + 2-Methoxy-6-all-trans-polyprenyl-1,4-benzoquinol <=> S-Adenosyl-L-homocysteine + 5-Methoxy-2-methyl-3-(all-trans-polyprenyl)benzene-1,4-diol (R09737, EC 2.1.1.201). Catalysed by demethylmenaquinone methyltransferase / 2-methoxy-6-polyprenyl-1,4-benzoquinol methylase: OIE67_45105.
- L-Tryptophan => L-Formylkynurenine. L-Tryptophan + Oxygen <=> L-Formylkynurenine (R00678, EC 1.13.11.11). Catalysed by tryptophan 2,3-dioxygenase: OIE67_14510, OIE67_15275, OIE67_21275.
- 3-Hydroxy-L-kynurenine => 3-Hydroxyanthranilate. 3-Hydroxy-L-kynurenine + H2O <=> 3-Hydroxyanthranilate + L-Alanine (R02668, EC 3.7.1.3). Catalysed by kynureninase: kynU (OIE67_45790).
- D-Fructose 6-phosphate => D-Mannose 6-phosphate. D-Mannose 6-phosphate <=> D-Fructose 6-phosphate (R00772, EC 5.3.1.8). Catalysed by mannose-6-phosphate isomerase: manA (OIE67_17660).
- D-Mannose 1-phosphate => GDP-mannose. GTP + D-Mannose 1-phosphate <=> Diphosphate + GDP-mannose (R00885, EC 2.7.7.13). Catalysed by mannose-1-phosphate guanylyltransferase: OIE67_40390.
- 7,8-Dihydroneopterin => 6-(Hydroxymethyl)-7,8-dihydropterin. 7,8-Dihydroneopterin <=> Glycolaldehyde + 6-(Hydroxymethyl)-7,8-dihydropterin (R03504, EC 4.1.2.25). Catalysed by 7,8-dihydroneopterin aldolase/epimerase/oxygenase: folB (OIE67_46120).
- 6-(Hydroxymethyl)-7,8-dihydropterin => Dihydropteroate. 6-(Hydroxymethyl)-7,8-dihydropterin + 4-Aminobenzoate <=> Dihydropteroate + H2O (R03066, EC 2.5.1.15). Catalysed by dihydropteroate synthase: folP (OIE67_45675), folP (OIE67_46130).
- 6-Hydroxymethyl-7,8-dihydropterin diphosphate => Dihydropteroate. 6-Hydroxymethyl-7,8-dihydropterin diphosphate + 4-Aminobenzoate <=> Diphosphate + Dihydropteroate (R03067, EC 2.5.1.15). Catalysed by dihydropteroate synthase: folP.
- Dihydropteroate => Dihydrofolate. ATP + Dihydropteroate + L-Glutamate <=> ADP + Orthophosphate + Dihydrofolate (R02237, EC 6.3.2.12, 6.3.2.17). Catalysed by dihydrofolate synthase / folylpolyglutamate synthase: OIE67_05610.
- D-Glucose 1-phosphate => UDP-glucose. UTP + D-Glucose 1-phosphate <=> Diphosphate + UDP-glucose (R00289, EC 2.7.7.9). Catalysed by UTP--glucose-1-phosphate uridylyltransferase: OIE67_08705, galU (OIE67_53435).
- UDP-glucose => UDP-glucuronate. UDP-glucose + H2O + 2 NAD+ <=> UDP-glucuronate + 2 NADH + 2 H+ (R00286, EC 1.1.1.22). Catalysed by UDPglucose 6-dehydrogenase: OIE67_24565, OIE67_40625.
- L-Gulonate => L-Gulono-1,4-lactone. L-Gulono-1,4-lactone + H2O <=> L-Gulonate (R02933, EC 3.1.1.17). Catalysed by gluconolactonase: OIE67_47415.
- 2-Oxo-3-hydroxy-4-phosphobutanoate <=> O-Phospho-4-hydroxy-L-threonine. O-Phospho-4-hydroxy-L-threonine + 2-Oxoglutarate <=> 2-Oxo-3-hydroxy-4-phosphobutanoate + L-Glutamate (R05085, EC 2.6.1.52). Catalysed by phosphoserine aminotransferase: serC (OIE67_42535).
- Pyridoxine phosphate => Pyridoxal phosphate. Pyridoxine phosphate + Oxygen <=> Hydrogen peroxide + Pyridoxal phosphate (R00278, EC 1.4.3.5). Catalysed by pyridoxamine 5'-phosphate oxidase: pdxH (OIE67_42525).
- (2S)-2-Phospholactate => (2S)-Lactyl-2-diphospho-5'-guanosine. (2S)-2-Phospholactate + GTP <=> (2S)-Lactyl-2-diphospho-5'-guanosine + Diphosphate (R09397, EC 2.7.7.68). Catalysed by 2-phospho-L-lactate/phosphoenolpyruvate guanylyltransferase: cofC (OIE67_01325).
- (2S)-Lactyl-2-diphospho-5'-guanosine + 7,8-Didemethyl-8-hydroxy-5-deazariboflavin => Coenzyme F420-0. 7,8-Didemethyl-8-hydroxy-5-deazariboflavin + (2S)-Lactyl-2-diphospho-5'-guanosine <=> Coenzyme F420-0 + GMP (R09398, EC 2.7.8.28). Catalysed by LPPG:FO 2-phospho-L-lactate transferase: cofD (OIE67_40360).
- 7,8-Diaminononanoate => Dethiobiotin. ATP + 7,8-Diaminononanoate + CO2 <=> ADP + Orthophosphate + Dethiobiotin (R03182, EC 6.3.3.3). Catalysed by dethiobiotin synthetase: OIE67_00180.
- 6-Amino-6-deoxyfutalosine => Futalosine. 6-Amino-6-deoxyfutalosine + H2O <=> Futalosine + Ammonia (R10695, EC 3.5.4.40). Catalysed by aminodeoxyfutalosine deaminase: add (OIE67_12415).
- 3-Sulfopyruvate => Sulfoacetaldehyde. 3-Sulfopyruvate <=> Sulfoacetaldehyde + CO2 (R05774, EC 4.1.1.79). Catalysed by sulfopyruvate decarboxylase subunit alpha: OIE67_04335.
- 3-Aminopropanal => beta-Alanine. 3-Aminopropanal + NAD+ + H2O <=> beta-Alanine + NADH + H+ (R00904, EC 1.2.1.3). Catalysed by aldehyde dehydrogenase (NAD+): OIE67_01535, OIE67_04545, OIE67_05400, OIE67_17745, OIE67_20795, OIE67_43795, OIE67_51195.
- L-Glutamate => gamma-L-Glutamyl-L-cysteine. ATP + L-Glutamate + L-Cysteine <=> ADP + Orthophosphate + gamma-L-Glutamyl-L-cysteine (R00894, EC 6.3.2.2). Catalysed by glutamate---cysteine ligase: egtA (OIE67_32540).
- D-Ribose 5-phosphate + D-Glyceraldehyde 3-phosphate + L-Glutamine => Pyridoxal phosphate. D-Ribose 5-phosphate + D-Glyceraldehyde 3-phosphate + L-Glutamine <=> Pyridoxal phosphate + L-Glutamate + 3 H2O + Orthophosphate (R10089, EC 4.3.3.6). Catalysed by pyridoxal 5'-phosphate synthase pdxS subunit: pdxS (OIE67_11660); pyridoxal 5'-phosphate synthase pdxT subunit: pdxT (OIE67_11675).
- 7,8-Dihydroneopterin 3'-triphosphate => 7,8-Dihydroneopterin. 7,8-Dihydroneopterin 3'-triphosphate + 3 H2O <=> 7,8-Dihydroneopterin + 3 Orthophosphate (R04620, EC 3.1.3.1). Catalysed by alkaline phosphatase D: OIE67_10890, OIE67_11665, OIE67_23780, OIE67_26460.
- Chorismate => 4-Amino-4-deoxychorismate. Chorismate + L-Glutamine <=> 4-Amino-4-deoxychorismate + L-Glutamate (R01716, EC 2.6.1.85). Catalysed by para-aminobenzoate synthetase component II: OIE67_48275; para-aminobenzoate synthetase component I: OIE67_11225.
- Phylloquinone => Phylloquinol. Phylloquinone + NADH + H+ <=> Phylloquinol + NAD+ (R03816, EC 1.6.5.2). Catalysed by NAD(P)H dehydrogenase (quinone): OIE67_13995; NAD(P)H dehydrogenase (quinone): wrbA (OIE67_22765); NAD(P)H dehydrogenase (quinone): OIE67_16820, OIE67_17565, OIE67_28545, OIE67_31710.
- Heme => Heme O. Heme + H2O + trans,trans-Farnesyl diphosphate <=> Heme O + Diphosphate (R07411, EC 2.5.1.141). Catalysed by heme o synthase: OIE67_12450.
- Heme O => Heme A. Heme O + H2O + 2 Acceptor <=> Heme A + 2 Reduced acceptor (R07412, EC 1.17.99.9). Catalysed by heme a synthase: OIE67_12470.
- GTP => 7,8-Dihydroneopterin 3'-triphosphate. GTP + H2O <=> 7,8-Dihydroneopterin 3'-triphosphate + Formate (R00424, EC 3.5.4.16). Catalysed by GTP cyclohydrolase IA: folE (OIE67_46135).
- 4-Methyl-5-(2-phosphooxyethyl)thiazole + 4-Amino-5-hydroxymethyl-2-methylpyrimidine diphosphate => Thiamin monophosphate. 4-Amino-5-hydroxymethyl-2-methylpyrimidine diphosphate + 4-Methyl-5-(2-phosphooxyethyl)thiazole <=> Diphosphate + Thiamin monophosphate (R03223, EC 2.5.1.3). Catalysed by thiamine-phosphate pyrophosphorylase: thiE.
- Menaquinone => Menaquinol. Menaquinone + H+ + NADH <=> Menaquinol + NAD+ (R02964, EC 1.6.5.2). Catalysed by NAD(P)H dehydrogenase (quinone): OIE67_13995; NAD(P)H dehydrogenase (quinone): wrbA; NAD(P)H dehydrogenase (quinone): OIE67_16820, OIE67_17565, OIE67_28545, OIE67_31710.
- NAD+ => NADP+. ATP + NAD+ <=> ADP + NADP+ (R00104, EC 2.7.1.23). Catalysed by NAD+ kinase: OIE67_12240, OIE67_26800.
- Tetrahydrofolate <=> THF-L-glutamate. ATP + Tetrahydrofolate + L-Glutamate <=> ADP + Orthophosphate + THF-L-glutamate (R00942, EC 6.3.2.17). Catalysed by dihydrofolate synthase / folylpolyglutamate synthase: OIE67_05610.
- Thiamine => 5-(2-Hydroxyethyl)-4-methylthiazole + 4-Amino-5-hydroxymethyl-2-methylpyrimidine. Thiamine + H2O <=> 4-Amino-5-hydroxymethyl-2-methylpyrimidine + 5-(2-Hydroxyethyl)-4-methylthiazole + H+ (R02133, EC 3.5.99.2). Catalysed by thiaminase (transcriptional activator TenA): OIE67_06980, OIE67_48335.
- 4-Amino-5-hydroxymethyl-2-methylpyrimidine => 4-Amino-2-methyl-5-(phosphooxymethyl)pyrimidine. ATP + 4-Amino-5-hydroxymethyl-2-methylpyrimidine <=> ADP + 4-Amino-2-methyl-5-(phosphooxymethyl)pyrimidine (R03471, EC 2.7.1.49). Catalysed by hydroxymethylpyrimidine/phosphomethylpyrimidine kinase: thiD.
- Enzyme N6-(dihydrolipoyl)lysine <=> Enzyme N6-(lipoyl)lysine. Enzyme N6-(dihydrolipoyl)lysine + NAD+ <=> Enzyme N6-(lipoyl)lysine + NADH + H+ (R07618, EC 1.8.1.4). Catalysed by dihydrolipoyl dehydrogenase: lpdA (OIE67_29150), lpdA (OIE67_51300).
- L-Methionine => S-Adenosyl-L-methionine. Orthophosphate + Diphosphate + S-Adenosyl-L-methionine <=> ATP + L-Methionine + H2O (R00177, EC 2.5.1.6). Catalysed by S-adenosylmethionine synthetase: metK (OIE67_15650), metK (OIE67_28420).
- Nicotinamide => Nicotinate. Nicotinamide + H2O <=> Nicotinate + Ammonia (R01268, EC 3.5.1.19). Catalysed by nicotinamidase/pyrazinamidase: OIE67_20365, OIE67_37600.
- Nicotinate => Nicotinate D-ribonucleotide. Nicotinate D-ribonucleotide + Diphosphate + ADP + Orthophosphate <=> Nicotinate + 5-Phospho-alpha-D-ribose 1-diphosphate + ATP + H2O + H+ (R01724, EC 6.3.4.21). Catalysed by nicotinate phosphoribosyltransferase: OIE67_37595.
- Cob(I)alamin => Cobamide coenzyme. ATP + Cob(I)alamin <=> Triphosphate + Cobamide coenzyme (R01492, EC 2.5.1.17). Catalysed by cob(I)alamin adenosyltransferase: OIE67_37825.
- 3-(4-Hydroxyphenyl)pyruvate => Homogentisate. 3-(4-Hydroxyphenyl)pyruvate + Oxygen <=> Homogentisate + CO2 (R02521, EC 1.13.11.27). Catalysed by 4-hydroxyphenylpyruvate dioxygenase: hppD (OIE67_54250).
- L-Cysteine => [Enzyme]-S-sulfanylcysteine. [Enzyme]-cysteine + L-Cysteine <=> [Enzyme]-S-sulfanylcysteine + L-Alanine (R07460, EC 2.8.1.7). Catalysed by cysteine desulfurase: OIE67_00905, OIE67_29025, OIE67_49315.
- THF-polyglutamate <=> THF-polyglutamate. ATP + THF-polyglutamate(n) + L-Glutamate <=> ADP + Orthophosphate + THF-polyglutamate(n+1) (R04241, EC 6.3.2.17). Catalysed by dihydrofolate synthase / folylpolyglutamate synthase: OIE67_05610.

[Other genes on the map]
- folK (OIE67_46115): 2-amino-4-hydroxy-6-hydroxymethyldihydropteridine diphosphokinase [K00950; EC 2.7.6.3]

[Modules complete in this genome]
- Riboflavin biosynthesis, plants and bacteria, GTP => riboflavin/FMN/FAD (M00125)
- Adenine ribonucleotide biosynthesis, IMP => ADP,ATP (M00049)
- Pyrimidine ribonucleotide biosynthesis, UMP => UDP/UTP,CDP/CTP (M00052)
- Coenzyme A biosynthesis, pantothenate => CoA (M00120)
- Siroheme biosynthesis, glutamyl-tRNA => siroheme (M00846)
- Lipoic acid biosynthesis, plants and bacteria, octanoyl-ACP => dihydrolipoyl-E2/H (M00881)
- Heme biosynthesis, bacteria, glutamyl-tRNA => coproporphyrin III => heme (M00926)
- Pyridoxal phosphate biosynthesis, R5P + glyceraldehyde-3P + glutamine => pyridoxal-P (M00916)
